Organism: Rattus norvegicus
Category: Metabolic
Propagated by homology from PW026122

Reactions among these elements
1. Dihydroxyacetone phosphate + NADH => Glycerol 3-phosphate + NAD; catalysed by Glycerol-3-phosphate dehydrogenase [NAD(+)], cytoplasmic
2. Adrenoyl-CoA + Glycerol 3-phosphate => Coenzyme A + LysoPA(22:4(7Z,10Z,13Z,16Z)/0:0); catalysed by Glycerol-3-phosphate acyltransferase (Gpat2)
3. LysoPA(22:4(7Z,10Z,13Z,16Z)/0:0) + Stearoyl-CoA => Coenzyme A + PA(22:4(7Z,10Z,13Z,16Z)/18:0); catalysed by 1-Acyl-sn-glycerol-3-phosphate acyltransferase
4. PA(22:4(7Z,10Z,13Z,16Z)/18:0) + Water => DG(22:4(7Z,10Z,13Z,16Z)/18:0/0:0) + Phosphate; catalysed by Phosphatidate phosphatase
5. DG(22:4(7Z,10Z,13Z,16Z)/18:0/0:0) + Eicosatetraenoyl-CoA => TG(22:4(7Z,10Z,13Z,16Z)/18:0/20:4(8Z,11Z,14Z,17Z)) + Coenzyme A; catalysed by Diacylglycerol O-acyltransferase

Proteins
Glycerol-3-phosphate dehydrogenase [NAD(+)], cytoplasmic (Gpd1, Q5I0F4)

Metabolites
Adrenoyl-CoA; Coenzyme A; DG(22:4(7Z,10Z,13Z,16Z)/18:0/0:0); Dihydroxyacetone phosphate; Eicosatetraenoyl-CoA; Glycerol 3-phosphate; Hydrogen Ion; LysoPA(22:4(7Z,10Z,13Z,16Z)/0:0); NAD; NADH; PA(22:4(7Z,10Z,13Z,16Z)/18:0); Phosphate; Stearoyl-CoA; TG(22:4(7Z,10Z,13Z,16Z)/18:0/20:4(8Z,11Z,14Z,17Z)); Water

Description
A triglyceride (TG, triacylglycerol, TAG, or triacylglyceride) is an ester derived from glycerol and three fatty acids. Triglycerides are the main constituents of body fat in humans and other animals, as well as vegetable fat. They are also present in the blood to enable the bidirectional transference of adipose fat and blood glucose from the liver, and are a major component of human skin oils. (Wikipedia) De novo biosynthesis of triglycerides is also known as the phosphatidic acid pathway, and it is mainly associated with the liver and adipose tissue. All membrane-localized enzymes are coloured dark green in the image. First, dihydroxyacetone phosphate (or glycerone phosphate) from glycolysis is used by the cytosolic enzyme glycerol-3-phosphate dehydrogenase [NAD(+)] to synthesize sn-glycerol 3-phosphate. Second, the mitochondrial outer membrane enzyme glycerol-3-phosphate acyltransferase esterifies an acyl-group to the sn-1 position of sn-glycerol 3-phosphate to form 1-acyl-sn-glycerol 3-phosphate (lysophosphatidic acid or LPA). The next three steps are localized to the endoplasmic reticulum membrane. The enzyme 1-acyl-sn-glycerol-3-phosphate acyltransferase converts LPA into phosphatidic acid (1,2-diacyl-sn-glycerol 3-phosphate) by esterifying an acyl-group to the sn-2 position of the glycerol backbone. Next, magnesium-dependent phosphatidate phosphatase catalyzes the conversion of phosphatidic acid into diacylglycerol. Last, the enzyme diacylglycerol O-acyltransferase synthesizes triacylglycerol from diacylglycerol and a fatty acyl-CoA.

Pathway: De Novo Triacylglycerol Biosynthesis TG(22:4(7Z,10Z,13Z,16Z)/18:0/20:4(8Z,11Z,14Z,17Z)) (PW175448)